One subsystem of Achromobacter xylosoxidans GCA_001298935.1 (cristalzucsd/Achromobacter_xylosoxidans), a genome-scale metabolic model of Achromobacter xylosoxidans: 10 reactions and 13 genes.
The model file names no subsystems; reactions are grouped by the subsystem or pathway that their identifiers have in BiGG, VMH, KEGG or MetaCyc, so a group may be only a fragment of its pathway.

- Acetate + ATP + Coenzyme A => Acetyl-CoA + Diphosphate + AMP in the cytoplasm. Acetyl-CoA synthetase (EC 6.2.1.1), encoded by G_CUI33959__46__1 or G_CUI32036__46__1 or G_CUJ23957__46__1. Rhea 23179, 23178; KEGG R00235; MetaNetX MNXR95413.
- Nicotinamide adenine dinucleotide + Coenzyme A + Acetaldehyde <=> H+ + Acetyl-CoA + Nicotinamide adenine dinucleotide - reduced in the cytoplasm. Acetaldehyde dehydrogenase (acetylating) (EC 1.2.1.10), encoded by G_CUJ48466__46__1. Rhea 23290, 23291; KEGG R00228; MetaNetX MNXR95210.
- Acetyl-CoA + Phosphate <=> Acetyl phosphate + Coenzyme A in the cytoplasm. Phosphotransacetylase (EC 2.3.1.8), encoded by G_CUI33406__46__1 or G_CUI81248__46__1 or G_CUJ45533__46__1 or G_CUI33406__46__1 or G_CUI81248__46__1 or G_CUJ45533__46__1. Rhea 19521, 19523; KEGG R00230; MetaNetX MNXR103319.
- Acetate + ATP <=> Acetyl phosphate + ADP in the cytoplasm. Acetate kinase (EC 2.7.2.15, 2.7.2.1), encoded by G_CUJ45268__46__1 or G_CUJ45268__46__1. Rhea 11354, 11355; KEGG R00315; MetaNetX MNXR95269.
- 2 Flavodoxin semi oxidized + Pyruvate + Coenzyme A <=> 2 Flavodoxin reduced + H+ + Acetyl-CoA + CO2 in the cytoplasm. Pyruvate synthase, no gene assigned. MetaNetX MNXR103064.
- Nicotinamide adenine dinucleotide + Ethanol <=> H+ + Nicotinamide adenine dinucleotide - reduced + Acetaldehyde in the cytoplasm. Alcohol dehydrogenase (ethanol) (EC 1.1.1.71, 1.1.1.1), encoded by G_CUJ48466__46__1 or G_CUJ43664__46__1 or G_CUI68741__46__1. Rhea 25292, 25290; KEGG R00754; MetaNetX MNXR95725.
- H+ + Oxaloacetate => Pyruvate + CO2 in the cytoplasm. Oxaloacetate decarboxylase (EC 4.1.1.3, 1.1.1.38, 1.1.1.40), encoded by G_CUJ69815__46__1. Rhea 15641, 15642; KEGG R00217; MetaNetX MNXR102097.
- Pyruvate + Coenzyme A => Acetyl-CoA + Formate in the cytoplasm. Pyruvate formate lyase (EC 2.3.1.54), no gene assigned. Rhea 11847, 11845; KEGG R00212; MetaNetX MNXR102514.
- H+ + Formate => Hydrogen + CO2 in the cytoplasm. Formate-hydrogen lyase, encoded by G_CUI37835__46__1. Rhea 27611, 27610; MetaNetX MNXR99594. Closed in the default model.
- Nicotinamide adenine dinucleotide + D-Lactate <=> H+ + Pyruvate + Nicotinamide adenine dinucleotide - reduced in the cytoplasm. D-lactate dehydrogenase (EC 1.1.1.28), encoded by G_CUJ24315__46__1. Rhea 16370, 16371; KEGG R00704; MetaNetX MNXR101037.

Genes: G_CUJ48466__46__1, G_CUI33959__46__1, G_CUI32036__46__1, G_CUJ23957__46__1, G_CUI33406__46__1, G_CUI81248__46__1, G_CUJ45533__46__1, G_CUJ45268__46__1, G_CUJ43664__46__1, G_CUI68741__46__1, G_CUJ69815__46__1, G_CUI37835__46__1, G_CUJ24315__46__1

Subsystem: Pyruvate metabolism